modelKMX_BGL (edkerk/pcSecYeastSpecies): Reactions with no subsystem (part 18 of 113)
Organism: an organism or community that the file does not name
17128 reactions and 738 genes.

- KLMA_10298_OG_M1_M9_misf_G4 -> KLMA_10298_OG_M1_M9_misf_G5 in the endoplasmic reticulum. KLMA 10298 OG M1 M9 sec Cue1p Ubc6p Ubc7p Hrd1p Hrd3p Der1p complex, no gene assigned.
- KLMA_10298_OG_M1_M9_misf_G4 -> KLMA_10298_OG_M1_M9_misf_G5 in the endoplasmic reticulum. KLMA 10298 OG M1 M9 ERADM2 sec Cue1p Ubc6p Ubc7p Doa10p complex, no gene assigned.
- KLMA 10298 misfolding -> KLMA 10298 subunit in the cytoplasm. KLMA_10298_degradation_misfolding_c, no gene assigned.
- 640 ATP + 640 H2O + KLMA 10298 subunit -> 640 H+ + 640 ADP + 640 phosphate + 26 L-glycine + 28 L-serine + 30 L-glutamate + 21 L-glutamine + 23 L-aspartate + 24 L-alanine + 29 L-asparagine + 21 L-arginine + 27 L-threonine + 7 L-cysteine + 9 L-tryptophan + 13 L-methionine + 56 L-leucine + 25 L-valine + 40 L-isoleucine + 41 L-lysine + 24 L-proline + 7 L-histidine + 21 L-phenylalanine + 22 L-tyrosine in the cytoplasm. r_KLMA_10298_subunit_degradation, no gene assigned.
- KLMA_10298_OG_M1_M9_misf -> KLMA_10298_OG_M1_M9_misf2 in the endoplasmic reticulum. KLMA 10298 OG M1 M9 cycle accumulation, no gene assigned.
- GDP-alpha-D-mannose[Golgi] + KLMA 10298 OG M1 M8[Golgi] -> GDP[Golgi] + KLMA 10298 OG M1 M8 GNG G1[Golgi] in the Golgi. KLMA 10298 OG M1 M8 GLNG Golgi N linked glycosylation I sec Och1p complex, no gene assigned.
- GDP-alpha-D-mannose[Golgi] + KLMA 10298 OG M1 M8 GNG G1[Golgi] -> GDP[Golgi] + KLMA 10298 OG M1 M8 GNG G2[Golgi] in the Golgi. KLMA 10298 OG M1 M8 GLNG Golgi N linked glycosylation II sec MPOLI complex, no gene assigned.
- 7.8 GDP-alpha-D-mannose[Golgi] + KLMA 10298 OG M1 M8 GNG G2[Golgi] -> 7.8 GDP[Golgi] + KLMA 10298 OG M1 M8 GNG G3[Golgi] in the Golgi. KLMA 10298 OG M1 M8 GLNG Golgi N linked glycosylation III sec MPoLII complex, no gene assigned.
- GDP-alpha-D-mannose[Golgi] + KLMA 10298 OG M1 M8 GNG G3[Golgi] -> GDP[Golgi] + KLMA 10298 OG M1 M8 GNG G4[Golgi] in the Golgi. KLMA 10298 OG M1 M8 GLNG Golgi N linked glycosylation II sec Mnn1p Mnn2p Mnn5p complex, no gene assigned.
- 3 GDP-alpha-D-mannose[Golgi] + KLMA 10298 OG M1 M8 GNG G4[Golgi] -> 3 GDP[Golgi] + KLMA 10298 OG M1 M8 GNG G4 GOG G1[Golgi] in the Golgi. KLMA 10298 OG M1 M8 GNG G4 GLOG Golgi O linked manosylation I sec Kre2p ktr1p ktr3p complex, no gene assigned.
- 2 GDP-alpha-D-mannose[Golgi] + KLMA 10298 OG M1 M8 GNG G4 GOG G1[Golgi] -> 2 GDP[Golgi] + KLMA 10298 OG M1 M8 GNG G4 GOG G2[Golgi] in the Golgi. KLMA 10298 OG M1 M8 GNG G4 GLOG Golgi O linked manosylation II sec Mnn1p complex, no gene assigned.
- KLMA 10298 OG M1 M8 GNG G4 GOG G2[Golgi] -> KLMA 10298 OG M1 M8 GNG G4 GOG G2 mature[Golgi] in the Golgi. KLMA_10298_OG_M1_M8_GNG_G4_GOG_G2 Mature, no gene assigned.
- KLMA_10298_mature -> KLMA_10298_folding in the endoplasmic reticulum. KLMA_10298_OG_M1_M8_GNG_G4_GOG_G2_mature_GLER3_final demand, no gene assigned.
- KLMA_10311_OG_M1_M9_misf -> KLMA_10311_OG_M1_M9_misf_G1 in the endoplasmic reticulum. KLMA 10311 OG M1 M9 ERAD2B, no gene assigned.
- KLMA_10311_OG_M1_M9_misf_G3 -> KLMA_10311_OG_M1_M9_misf_G4 in the endoplasmic reticulum. KLMA 10311 OG M1 M9 GPImisfoldII, no gene assigned.
- KLMA_10311_OG_M1_M9_misf_G4 -> KLMA_10311_OG_M1_M9_misf_G5 in the endoplasmic reticulum. KLMA_10311_OG_M1_M9_Survaliancecplx formation of misfoled protein_Yos9p_Hrd3p_Hrd1p_Usa1p_Der1p, no gene assigned.
- KLMA 10311 misfolding -> KLMA 10311 subunit in the cytoplasm. KLMA_10311_degradation_misfolding_c, no gene assigned.
- 638 ATP + 638 H2O + KLMA 10311 subunit -> 638 H+ + 638 ADP + 638 phosphate + 35 L-glycine + 37 L-serine + 20 L-glutamate + 13 L-glutamine + 17 L-aspartate + 28 L-alanine + 15 L-asparagine + 13 L-arginine + 32 L-threonine + 11 L-cysteine + 3 L-tryptophan + 9 L-methionine + 69 L-leucine + 34 L-valine + 43 L-isoleucine + 21 L-lysine + 22 L-proline + 8 L-histidine + 37 L-phenylalanine + 25 L-tyrosine in the cytoplasm. r_KLMA_10311_subunit_degradation, no gene assigned.
- KLMA_10311_OG_M1_M9_misf -> KLMA_10311_OG_M1_M9_misf2 in the endoplasmic reticulum. KLMA 10311 OG M1 M9 cycle accumulation, no gene assigned.
- GDP-alpha-D-mannose[Golgi] + KLMA 10311 OG M1 M8[Golgi] -> GDP[Golgi] + KLMA 10311 OG M1 M8 GNG G1[Golgi] in the Golgi. KLMA 10311 OG M1 M8 GLNG Golgi N linked glycosylation I sec Och1p complex, no gene assigned.
- GDP-alpha-D-mannose[Golgi] + KLMA 10311 OG M1 M8 GNG G1[Golgi] -> GDP[Golgi] + KLMA 10311 OG M1 M8 GNG G2[Golgi] in the Golgi. KLMA 10311 OG M1 M8 GLNG Golgi N linked glycosylation II sec MPOLI complex, no gene assigned.
- 7.8 GDP-alpha-D-mannose[Golgi] + KLMA 10311 OG M1 M8 GNG G2[Golgi] -> 7.8 GDP[Golgi] + KLMA 10311 OG M1 M8 GNG G3[Golgi] in the Golgi. KLMA 10311 OG M1 M8 GLNG Golgi N linked glycosylation III sec MPoLII complex, no gene assigned.
- GDP-alpha-D-mannose[Golgi] + KLMA 10311 OG M1 M8 GNG G3[Golgi] -> GDP[Golgi] + KLMA 10311 OG M1 M8 GNG G4[Golgi] in the Golgi. KLMA 10311 OG M1 M8 GLNG Golgi N linked glycosylation II sec Mnn1p Mnn2p Mnn5p complex, no gene assigned.
- 3 GDP-alpha-D-mannose[Golgi] + KLMA 10311 OG M1 M8 GNG G4[Golgi] -> 3 GDP[Golgi] + KLMA 10311 OG M1 M8 GNG G4 GOG G1[Golgi] in the Golgi. KLMA 10311 OG M1 M8 GNG G4 GLOG Golgi O linked manosylation I sec Kre2p ktr1p ktr3p complex, no gene assigned.
- 2 GDP-alpha-D-mannose[Golgi] + KLMA 10311 OG M1 M8 GNG G4 GOG G1[Golgi] -> 2 GDP[Golgi] + KLMA 10311 OG M1 M8 GNG G4 GOG G2[Golgi] in the Golgi. KLMA 10311 OG M1 M8 GNG G4 GLOG Golgi O linked manosylation II sec Mnn1p complex, no gene assigned.
- KLMA 10311 OG M1 M8 GNG G4 GOG G2[Golgi] -> KLMA 10311 OG M1 M8 GNG G4 GOG G2 mature[Golgi] in the Golgi. KLMA_10311_OG_M1_M8_GNG_G4_GOG_G2 Mature, no gene assigned.
- KLMA 10336 peptide -> KLMA 10336 folding in the mitochondrion. KLMA_10336 folding into m, no gene assigned.
- KLMA 10336 folding -> KLMA 10336 misfolding in the mitochondrion. KLMA_10336 Misfolding, no gene assigned.
- KLMA 10336 misfolding -> KLMA 10336 subunit in the mitochondrion. KLMA_10336 Misfolding, no gene assigned.
- KLMA_10342_misf -> KLMA_10342_misf_G1 in the endoplasmic reticulum. KLMA_10342_ERAD2B, no gene assigned.
- KLMA_10342_misf_G1 -> KLMA_10342_misf_G2 in the endoplasmic reticulum. KLMA_10342_ER no real function3, no gene assigned.
- KLMA_10342_misf_G2 -> KLMA_10342_misf_G3 in the endoplasmic reticulum. KLMA_10342_ER no real function4, no gene assigned.
- KLMA_10342_misf_G3 -> KLMA_10342_misf_G4 in the endoplasmic reticulum. KLMA 10342 GPImisfoldII, no gene assigned.
- KLMA_10342_misf_G4 -> KLMA_10342_misf_G5 in the endoplasmic reticulum. KLMA 10342 sec Cue1p Ubc6p Ubc7p Hrd1p Hrd3p Der1p complex, no gene assigned.
- KLMA_10342_misf_G4 -> KLMA_10342_misf_G5 in the endoplasmic reticulum. KLMA_10342_ERADM2_sec_Cue1p_Ubc6p_Ubc7p_Doa10p_complex, no gene assigned.
- KLMA 10342 misf G6 -> KLMA 10342 misfolding in the cytoplasm. KLMA 10342 ERAD sec Dsk2p Rad23p Uba1p complex, no gene assigned.
- KLMA 10342 misfolding -> KLMA 10342 subunit in the cytoplasm. KLMA_10342_degradation_misfolding_c, no gene assigned.
- 527 ATP + 527 H2O + KLMA 10342 subunit -> 527 H+ + 527 ADP + 527 phosphate + 28 L-glycine + 24 L-serine + 17 L-glutamate + 8 L-glutamine + 20 L-aspartate + 24 L-alanine + 7 L-asparagine + 21 L-arginine + 23 L-threonine + 10 L-cysteine + 8 L-tryptophan + 11 L-methionine + 39 L-leucine + 25 L-valine + 43 L-isoleucine + 17 L-lysine + 22 L-proline + 16 L-histidine + 23 L-phenylalanine + 21 L-tyrosine in the cytoplasm. r_KLMA_10342_subunit_degradation, no gene assigned.
- KLMA_10342_misf -> KLMA_10342_misf2 in the endoplasmic reticulum. KLMA_10342_cycle_accumulation, no gene assigned.
- KLMA_10342[Golgi] -> KLMA 10342 mature[Golgi] in the Golgi. KLMA_10342 Mature, no gene assigned.
- KLMA_10342_mature -> KLMA_10342_folding in the endoplasmic reticulum. KLMA_10342_mature_GLER3_final demand, no gene assigned.
- KLMA_10350_M9_misf -> KLMA_10350_M9_misf_G1 in the endoplasmic reticulum. KLMA 10350 M9 ERAD2B, no gene assigned.
- KLMA_10350_M9_misf_G3 -> KLMA_10350_M9_misf_G4 in the endoplasmic reticulum. KLMA 10350 M9 GPImisfoldII, no gene assigned.
- KLMA_10350_M9_misf_G4 -> KLMA_10350_M9_misf_G5 in the endoplasmic reticulum. KLMA_10350_M9_Survaliancecplx formation of misfoled protein_Yos9p_Hrd3p_Hrd1p_Usa1p_Der1p, no gene assigned.
- KLMA 10350 misfolding -> KLMA 10350 subunit in the cytoplasm. KLMA_10350_degradation_misfolding_c, no gene assigned.
- 521 ATP + 521 H2O + KLMA 10350 subunit -> 521 H+ + 521 ADP + 521 phosphate + 18 L-glycine + 33 L-serine + 33 L-glutamate + 11 L-glutamine + 31 L-aspartate + 13 L-alanine + 22 L-asparagine + 25 L-arginine + 14 L-threonine + 8 L-cysteine + 10 L-tryptophan + 10 L-methionine + 32 L-leucine + 21 L-valine + 18 L-isoleucine + 20 L-lysine + 17 L-proline + 9 L-histidine + 30 L-phenylalanine + 27 L-tyrosine in the cytoplasm. r_KLMA_10350_subunit_degradation, no gene assigned.
- KLMA_10350_M9_misf -> KLMA_10350_M9_misf2 in the endoplasmic reticulum. KLMA 10350 M9 cycle accumulation, no gene assigned.
- 3 GDP-alpha-D-mannose[Golgi] + KLMA 10350 M8[Golgi] -> 3 GDP[Golgi] + KLMA 10350 M8 GNG G1[Golgi] in the Golgi. KLMA 10350 M8 GLNG Golgi N linked glycosylation I sec Och1p complex, no gene assigned.
- 3 GDP-alpha-D-mannose[Golgi] + KLMA 10350 M8 GNG G1[Golgi] -> 3 GDP[Golgi] + KLMA 10350 M8 GNG G2[Golgi] in the Golgi. KLMA 10350 M8 GLNG Golgi N linked glycosylation II sec MPOLI complex, no gene assigned.
- 23.4 GDP-alpha-D-mannose[Golgi] + KLMA 10350 M8 GNG G2[Golgi] -> 23.4 GDP[Golgi] + KLMA 10350 M8 GNG G3[Golgi] in the Golgi. KLMA 10350 M8 GLNG Golgi N linked glycosylation III sec MPoLII complex, no gene assigned.
- 3 GDP-alpha-D-mannose[Golgi] + KLMA 10350 M8 GNG G3[Golgi] -> 3 GDP[Golgi] + KLMA 10350 M8 GNG G4[Golgi] in the Golgi. KLMA 10350 M8 GLNG Golgi N linked glycosylation II sec Mnn1p Mnn2p Mnn5p complex, no gene assigned.
- KLMA 10350 M8 GNG G4[Golgi] -> KLMA 10350 M8 GNG G4 mature[Golgi] in the Golgi. KLMA_10350_M8_GNG_G4 Mature, no gene assigned.
- KLMA 10350 M8 GNG G4 mature[Golgi] -> KLMA 10350 folding[Golgi] in the Golgi. KLMA 10350 M8 GNG G4 mature transportFromGolgiToOthercompartment, no gene assigned.
- KLMA_10353_misf -> KLMA_10353_misf_G1 in the endoplasmic reticulum. KLMA_10353_ERAD2B, no gene assigned.
- KLMA_10353_misf_G1 -> KLMA_10353_misf_G2 in the endoplasmic reticulum. KLMA_10353_ER no real function3, no gene assigned.
- KLMA_10353_misf_G2 -> KLMA_10353_misf_G3 in the endoplasmic reticulum. KLMA_10353_ER no real function4, no gene assigned.
- KLMA_10353_misf_G3 -> KLMA_10353_misf_G4 in the endoplasmic reticulum. KLMA 10353 GPImisfoldII, no gene assigned.
- KLMA_10353_misf_G4 -> KLMA_10353_misf_G5 in the endoplasmic reticulum. KLMA_10353_Survaliancecplx formation of misfoled protein_Yos9p_Hrd3p_Hrd1p_Usa1p_Der1p, no gene assigned.
- KLMA 10353 misf G6 -> KLMA 10353 misfolding in the cytoplasm. KLMA 10353 ERAD sec Dsk2p Rad23p Uba1p complex, no gene assigned.
- KLMA 10353 misfolding -> KLMA 10353 subunit in the cytoplasm. KLMA_10353_degradation_misfolding_c, no gene assigned.
- 172 ATP + 172 H2O + KLMA 10353 subunit -> 172 H+ + 172 ADP + 172 phosphate + 20 L-glycine + 4 L-serine + 4 L-glutamate + 4 L-glutamine + 2 L-aspartate + 18 L-alanine + 4 L-asparagine + 9 L-arginine + 4 L-threonine + 4 L-cysteine + 5 L-tryptophan + 5 L-methionine + 7 L-leucine + 11 L-valine + 8 L-isoleucine + 6 L-lysine + 8 L-proline + 2 L-histidine + 8 L-phenylalanine + L-tyrosine in the cytoplasm. r_KLMA_10353_subunit_degradation, no gene assigned.
- KLMA_10353_misf -> KLMA_10353_misf2 in the endoplasmic reticulum. KLMA_10353_cycle_accumulation, no gene assigned.
- KLMA_10353[Golgi] -> KLMA 10353 mature[Golgi] in the Golgi. KLMA_10353 Mature, no gene assigned.
- KLMA_10370_OG_M1_M9_misf -> KLMA_10370_OG_M1_M9_misf_G1 in the endoplasmic reticulum. KLMA 10370 OG M1 M9 ERAD2B, no gene assigned.
- KLMA_10370_OG_M1_M9_misf_G3 -> KLMA_10370_OG_M1_M9_misf_G4 in the endoplasmic reticulum. KLMA 10370 OG M1 M9 GPImisfoldII, no gene assigned.
- KLMA_10370_OG_M1_M9_misf_G4 -> KLMA_10370_OG_M1_M9_misf_G5 in the endoplasmic reticulum. KLMA_10370_OG_M1_M9_Survaliancecplx formation of misfoled protein_Yos9p_Hrd3p_Hrd1p_Usa1p_Der1p, no gene assigned.
- KLMA 10370 misfolding -> KLMA 10370 subunit in the cytoplasm. KLMA_10370_degradation_misfolding_c, no gene assigned.
- 542 ATP + 542 H2O + KLMA 10370 subunit -> 542 H+ + 542 ADP + 542 phosphate + 30 L-glycine + 40 L-serine + 8 L-glutamate + 14 L-glutamine + 14 L-aspartate + 27 L-alanine + 17 L-asparagine + 14 L-arginine + 25 L-threonine + 9 L-cysteine + 18 L-tryptophan + 12 L-methionine + 43 L-leucine + 26 L-valine + 35 L-isoleucine + 16 L-lysine + 13 L-proline + 11 L-histidine + 28 L-phenylalanine + 18 L-tyrosine in the cytoplasm. r_KLMA_10370_subunit_degradation, no gene assigned.
- KLMA_10370_OG_M1_M9_misf -> KLMA_10370_OG_M1_M9_misf2 in the endoplasmic reticulum. KLMA 10370 OG M1 M9 cycle accumulation, no gene assigned.
- 2 GDP-alpha-D-mannose[Golgi] + KLMA 10370 OG M1 M8[Golgi] -> 2 GDP[Golgi] + KLMA 10370 OG M1 M8 GNG G1[Golgi] in the Golgi. KLMA 10370 OG M1 M8 GLNG Golgi N linked glycosylation I sec Och1p complex, no gene assigned.
- 2 GDP-alpha-D-mannose[Golgi] + KLMA 10370 OG M1 M8 GNG G1[Golgi] -> 2 GDP[Golgi] + KLMA 10370 OG M1 M8 GNG G2[Golgi] in the Golgi. KLMA 10370 OG M1 M8 GLNG Golgi N linked glycosylation II sec MPOLI complex, no gene assigned.
- 15.6 GDP-alpha-D-mannose[Golgi] + KLMA 10370 OG M1 M8 GNG G2[Golgi] -> 15.6 GDP[Golgi] + KLMA 10370 OG M1 M8 GNG G3[Golgi] in the Golgi. KLMA 10370 OG M1 M8 GLNG Golgi N linked glycosylation III sec MPoLII complex, no gene assigned.
- 2 GDP-alpha-D-mannose[Golgi] + KLMA 10370 OG M1 M8 GNG G3[Golgi] -> 2 GDP[Golgi] + KLMA 10370 OG M1 M8 GNG G4[Golgi] in the Golgi. KLMA 10370 OG M1 M8 GLNG Golgi N linked glycosylation II sec Mnn1p Mnn2p Mnn5p complex, no gene assigned.
- 3 GDP-alpha-D-mannose[Golgi] + KLMA 10370 OG M1 M8 GNG G4[Golgi] -> 3 GDP[Golgi] + KLMA 10370 OG M1 M8 GNG G4 GOG G1[Golgi] in the Golgi. KLMA 10370 OG M1 M8 GNG G4 GLOG Golgi O linked manosylation I sec Kre2p ktr1p ktr3p complex, no gene assigned.
- 2 GDP-alpha-D-mannose[Golgi] + KLMA 10370 OG M1 M8 GNG G4 GOG G1[Golgi] -> 2 GDP[Golgi] + KLMA 10370 OG M1 M8 GNG G4 GOG G2[Golgi] in the Golgi. KLMA 10370 OG M1 M8 GNG G4 GLOG Golgi O linked manosylation II sec Mnn1p complex, no gene assigned.
- KLMA 10370 OG M1 M8 GNG G4 GOG G2[Golgi] -> KLMA 10370 OG M1 M8 GNG G4 GOG G2 mature[Golgi] in the Golgi. KLMA_10370_OG_M1_M8_GNG_G4_GOG_G2 Mature, no gene assigned.
- KLMA 10383 peptide -> KLMA 10383 folding in the nucleus. KLMA_10383 folding into n, no gene assigned.
- KLMA 10383 folding -> KLMA 10383 misfolding in the nucleus. KLMA_10383 Misfolding, no gene assigned.
- KLMA 10383 misfolding -> KLMA 10383 subunit in the nucleus. KLMA_10383 Misfolding, no gene assigned.
- KLMA_10386_misf -> KLMA_10386_misf_G1 in the endoplasmic reticulum. KLMA_10386_ERAD2B, no gene assigned.
- KLMA_10386_misf_G1 -> KLMA_10386_misf_G2 in the endoplasmic reticulum. KLMA_10386_ER no real function3, no gene assigned.
- KLMA_10386_misf_G2 -> KLMA_10386_misf_G3 in the endoplasmic reticulum. KLMA_10386_ER no real function4, no gene assigned.
- KLMA_10386_misf_G3 -> KLMA_10386_misf_G4 in the endoplasmic reticulum. KLMA 10386 GPImisfoldII, no gene assigned.
- KLMA_10386_misf_G4 -> KLMA_10386_misf_G5 in the endoplasmic reticulum. KLMA_10386_Survaliancecplx formation of misfoled protein_Yos9p_Hrd3p_Hrd1p_Usa1p_Der1p, no gene assigned.
- KLMA 10386 misf G6 -> KLMA 10386 misfolding in the cytoplasm. KLMA 10386 ERAD sec Dsk2p Rad23p Uba1p complex, no gene assigned.
- KLMA 10386 misfolding -> KLMA 10386 subunit in the cytoplasm. KLMA_10386_degradation_misfolding_c, no gene assigned.
- 718 ATP + 718 H2O + KLMA 10386 subunit -> 718 H+ + 718 ADP + 718 phosphate + 35 L-glycine + 57 L-serine + 21 L-glutamate + 9 L-glutamine + 14 L-aspartate + 26 L-alanine + 26 L-asparagine + 21 L-arginine + 31 L-threonine + 8 L-cysteine + 9 L-tryptophan + 26 L-methionine + 72 L-leucine + 42 L-valine + 51 L-isoleucine + 22 L-lysine + 19 L-proline + 7 L-histidine + 34 L-phenylalanine + 24 L-tyrosine in the cytoplasm. r_KLMA_10386_subunit_degradation, no gene assigned.
- KLMA_10386_misf -> KLMA_10386_misf2 in the endoplasmic reticulum. KLMA_10386_cycle_accumulation, no gene assigned.
- KLMA_10386[Golgi] -> KLMA 10386 mature[Golgi] in the Golgi. KLMA_10386 Mature, no gene assigned.
- KLMA_10394_misf -> KLMA_10394_misf_G1 in the endoplasmic reticulum. KLMA_10394_ERAD2B, no gene assigned.
- KLMA_10394_misf_G1 -> KLMA_10394_misf_G2 in the endoplasmic reticulum. KLMA_10394_ER no real function3, no gene assigned.
- KLMA_10394_misf_G2 -> KLMA_10394_misf_G3 in the endoplasmic reticulum. KLMA_10394_ER no real function4, no gene assigned.
- KLMA_10394_misf_G3 -> KLMA_10394_misf_G4 in the endoplasmic reticulum. KLMA 10394 GPImisfoldII, no gene assigned.
- KLMA_10394_misf_G4 -> KLMA_10394_misf_G5 in the endoplasmic reticulum. KLMA_10394_Survaliancecplx formation of misfoled protein_Yos9p_Hrd3p_Hrd1p_Usa1p_Der1p, no gene assigned.
- KLMA 10394 misf G6 -> KLMA 10394 misfolding in the cytoplasm. KLMA 10394 ERAD sec Dsk2p Rad23p Uba1p complex, no gene assigned.
- KLMA 10394 misfolding -> KLMA 10394 subunit in the cytoplasm. KLMA_10394_degradation_misfolding_c, no gene assigned.
- 767 ATP + 767 H2O + KLMA 10394 subunit -> 767 H+ + 767 ADP + 767 phosphate + 56 L-glycine + 46 L-serine + 22 L-glutamate + 14 L-glutamine + 19 L-aspartate + 66 L-alanine + 18 L-asparagine + 22 L-arginine + 25 L-threonine + 9 L-cysteine + 14 L-tryptophan + 13 L-methionine + 56 L-leucine + 43 L-valine + 50 L-isoleucine + 29 L-lysine + 22 L-proline + 4 L-histidine + 43 L-phenylalanine + 20 L-tyrosine in the cytoplasm. r_KLMA_10394_subunit_degradation, no gene assigned.
- KLMA_10394_misf -> KLMA_10394_misf2 in the endoplasmic reticulum. KLMA_10394_cycle_accumulation, no gene assigned.
- KLMA_10394[Golgi] -> KLMA 10394 mature[Golgi] in the Golgi. KLMA_10394 Mature, no gene assigned.
- KLMA_10402_misf -> KLMA_10402_misf_G1 in the endoplasmic reticulum. KLMA_10402_ERAD2B, no gene assigned.
- KLMA_10402_misf_G1 -> KLMA_10402_misf_G2 in the endoplasmic reticulum. KLMA_10402_ER no real function3, no gene assigned.
- KLMA_10402_misf_G2 -> KLMA_10402_misf_G3 in the endoplasmic reticulum. KLMA_10402_ER no real function4, no gene assigned.
- KLMA_10402_misf_G3 -> KLMA_10402_misf_G4 in the endoplasmic reticulum. KLMA 10402 GPImisfoldII, no gene assigned.
- KLMA_10402_misf_G4 -> KLMA_10402_misf_G5 in the endoplasmic reticulum. KLMA_10402_Survaliancecplx formation of misfoled protein_Yos9p_Hrd3p_Hrd1p_Usa1p_Der1p, no gene assigned.
- KLMA 10402 misf G6 -> KLMA 10402 misfolding in the cytoplasm. KLMA 10402 ERAD sec Dsk2p Rad23p Uba1p complex, no gene assigned.
- KLMA 10402 misfolding -> KLMA 10402 subunit in the cytoplasm. KLMA_10402_degradation_misfolding_c, no gene assigned.
- 1004 ATP + 1004 H2O + KLMA 10402 subunit -> 1004 H+ + 1004 ADP + 1004 phosphate + 41 L-glycine + 85 L-serine + 47 L-glutamate + 28 L-glutamine + 38 L-aspartate + 37 L-alanine + 46 L-asparagine + 41 L-arginine + 45 L-threonine + 8 L-cysteine + 9 L-tryptophan + 16 L-methionine + 76 L-leucine + 45 L-valine + 47 L-isoleucine + 59 L-lysine + 33 L-proline + 17 L-histidine + 32 L-phenylalanine + 24 L-tyrosine in the cytoplasm. r_KLMA_10402_subunit_degradation, no gene assigned.
- KLMA_10402_misf -> KLMA_10402_misf2 in the endoplasmic reticulum. KLMA_10402_cycle_accumulation, no gene assigned.
- KLMA_10402[Golgi] -> KLMA 10402 mature[Golgi] in the Golgi. KLMA_10402 Mature, no gene assigned.
- KLMA 10429 peptide -> KLMA 10429 folding in the mitochondrion. KLMA_10429 folding into m, no gene assigned.
- KLMA 10429 folding -> KLMA 10429 misfolding in the mitochondrion. KLMA_10429 Misfolding, no gene assigned.
- KLMA 10429 misfolding -> KLMA 10429 subunit in the mitochondrion. KLMA_10429 Misfolding, no gene assigned.
- KLMA 10437 peptide -> KLMA 10437 folding in the peroxisome. KLMA_10437 folding into p, no gene assigned.
- KLMA 10437 folding -> KLMA 10437 misfolding in the peroxisome. KLMA_10437 Misfolding, no gene assigned.
- KLMA 10437 misfolding -> KLMA 10437 subunit in the peroxisome. KLMA_10437 Misfolding, no gene assigned.
- KLMA 10439 peptide -> KLMA 10439 folding in the mitochondrion. KLMA_10439 folding into m, no gene assigned.
- KLMA 10439 folding -> KLMA 10439 misfolding in the mitochondrion. KLMA_10439 Misfolding, no gene assigned.
- KLMA 10439 misfolding -> KLMA 10439 subunit in the mitochondrion. KLMA_10439 Misfolding, no gene assigned.
- KLMA_10475_misf -> KLMA_10475_misf_G1 in the endoplasmic reticulum. KLMA_10475_ERAD2B, no gene assigned.
- KLMA_10475_misf_G1 -> KLMA_10475_misf_G2 in the endoplasmic reticulum. KLMA_10475_ER no real function3, no gene assigned.
- KLMA_10475_misf_G2 -> KLMA_10475_misf_G3 in the endoplasmic reticulum. KLMA_10475_ER no real function4, no gene assigned.
- KLMA_10475_misf_G3 -> KLMA_10475_misf_G4 in the endoplasmic reticulum. KLMA 10475 GPImisfoldII, no gene assigned.
- KLMA_10475_misf_G4 -> KLMA_10475_misf_G5 in the endoplasmic reticulum. KLMA_10475_Survaliancecplx formation of misfoled protein_Yos9p_Hrd3p_Hrd1p_Usa1p_Der1p, no gene assigned.
- KLMA 10475 misf G6 -> KLMA 10475 misfolding in the cytoplasm. KLMA 10475 ERAD sec Dsk2p Rad23p Uba1p complex, no gene assigned.
- KLMA 10475 misfolding -> KLMA 10475 subunit in the cytoplasm. KLMA_10475_degradation_misfolding_c, no gene assigned.
- 660 ATP + 660 H2O + KLMA 10475 subunit -> 660 H+ + 660 ADP + 660 phosphate + 42 L-glycine + 43 L-serine + 26 L-glutamate + 11 L-glutamine + 15 L-aspartate + 32 L-alanine + 24 L-asparagine + 16 L-arginine + 22 L-threonine + 15 L-cysteine + 9 L-tryptophan + 20 L-methionine + 51 L-leucine + 41 L-valine + 39 L-isoleucine + 25 L-lysine + 16 L-proline + 6 L-histidine + 31 L-phenylalanine + 25 L-tyrosine in the cytoplasm. r_KLMA_10475_subunit_degradation, no gene assigned.
- KLMA_10475_misf -> KLMA_10475_misf2 in the endoplasmic reticulum. KLMA_10475_cycle_accumulation, no gene assigned.
- KLMA_10475[Golgi] -> KLMA 10475 mature[Golgi] in the Golgi. KLMA_10475 Mature, no gene assigned.
- KLMA 10493 peptide -> KLMA 10493 folding in the mitochondrion. KLMA_10493 folding into m, no gene assigned.
- KLMA 10493 folding -> KLMA 10493 misfolding in the mitochondrion. KLMA_10493 Misfolding, no gene assigned.
- KLMA 10493 misfolding -> KLMA 10493 subunit in the mitochondrion. KLMA_10493 Misfolding, no gene assigned.
- KLMA_10498_M9_misf -> KLMA_10498_M9_misf_G1 in the endoplasmic reticulum. KLMA 10498 M9 ERAD2B, no gene assigned.
- KLMA_10498_M9_misf_G3 -> KLMA_10498_M9_misf_G4 in the endoplasmic reticulum. KLMA 10498 M9 GPImisfoldII, no gene assigned.
- KLMA_10498_M9_misf_G4 -> KLMA_10498_M9_misf_G5 in the endoplasmic reticulum. KLMA 10498 M9 sec Cue1p Ubc6p Ubc7p Hrd1p Hrd3p Der1p complex, no gene assigned.
- KLMA_10498_M9_misf_G4 -> KLMA_10498_M9_misf_G5 in the endoplasmic reticulum. KLMA 10498 M9 ERADM2 sec Cue1p Ubc6p Ubc7p Doa10p complex, no gene assigned.
- KLMA 10498 misfolding -> KLMA 10498 subunit in the cytoplasm. KLMA_10498_degradation_misfolding_c, no gene assigned.
- 691 ATP + 691 H2O + KLMA 10498 subunit -> 691 H+ + 691 ADP + 691 phosphate + 26 L-glycine + 42 L-serine + 36 L-glutamate + 24 L-glutamine + 31 L-aspartate + 42 L-alanine + 22 L-asparagine + 21 L-arginine + 24 L-threonine + 9 L-cysteine + 5 L-tryptophan + 8 L-methionine + 47 L-leucine + 43 L-valine + 36 L-isoleucine + 32 L-lysine + 21 L-proline + 14 L-histidine + 25 L-phenylalanine + 25 L-tyrosine in the cytoplasm. r_KLMA_10498_subunit_degradation, no gene assigned.
- KLMA_10498_M9_misf -> KLMA_10498_M9_misf2 in the endoplasmic reticulum. KLMA 10498 M9 cycle accumulation, no gene assigned.
- 3 GDP-alpha-D-mannose[Golgi] + KLMA 10498 M8[Golgi] -> 3 GDP[Golgi] + KLMA 10498 M8 GNG G1[Golgi] in the Golgi. KLMA 10498 M8 GLNG Golgi N linked glycosylation I sec Och1p complex, no gene assigned.
- 3 GDP-alpha-D-mannose[Golgi] + KLMA 10498 M8 GNG G1[Golgi] -> 3 GDP[Golgi] + KLMA 10498 M8 GNG G2[Golgi] in the Golgi. KLMA 10498 M8 GLNG Golgi N linked glycosylation II sec MPOLI complex, no gene assigned.
- 23.4 GDP-alpha-D-mannose[Golgi] + KLMA 10498 M8 GNG G2[Golgi] -> 23.4 GDP[Golgi] + KLMA 10498 M8 GNG G3[Golgi] in the Golgi. KLMA 10498 M8 GLNG Golgi N linked glycosylation III sec MPoLII complex, no gene assigned.
- 3 GDP-alpha-D-mannose[Golgi] + KLMA 10498 M8 GNG G3[Golgi] -> 3 GDP[Golgi] + KLMA 10498 M8 GNG G4[Golgi] in the Golgi. KLMA 10498 M8 GLNG Golgi N linked glycosylation II sec Mnn1p Mnn2p Mnn5p complex, no gene assigned.
- KLMA 10498 M8 GNG G4[Golgi] -> KLMA 10498 M8 GNG G4 mature[Golgi] in the Golgi. KLMA_10498_M8_GNG_G4 Mature, no gene assigned.
- KLMA_10498_mature -> KLMA_10498_folding in the endoplasmic reticulum. KLMA_10498_M8_GNG_G4_mature_GLER3_final demand, no gene assigned.
- KLMA_10506_misf -> KLMA_10506_misf_G1 in the endoplasmic reticulum. KLMA_10506_ERAD2B, no gene assigned.
- KLMA_10506_misf_G1 -> KLMA_10506_misf_G2 in the endoplasmic reticulum. KLMA_10506_ER no real function3, no gene assigned.
- KLMA_10506_misf_G2 -> KLMA_10506_misf_G3 in the endoplasmic reticulum. KLMA_10506_ER no real function4, no gene assigned.
- KLMA_10506_misf_G3 -> KLMA_10506_misf_G4 in the endoplasmic reticulum. KLMA 10506 GPImisfoldII, no gene assigned.
- KLMA_10506_misf_G4 -> KLMA_10506_misf_G5 in the endoplasmic reticulum. KLMA_10506_Survaliancecplx formation of misfoled protein_Yos9p_Hrd3p_Hrd1p_Usa1p_Der1p, no gene assigned.
- KLMA 10506 misf G6 -> KLMA 10506 misfolding in the cytoplasm. KLMA 10506 ERAD sec Dsk2p Rad23p Uba1p complex, no gene assigned.
- KLMA 10506 misfolding -> KLMA 10506 subunit in the cytoplasm. KLMA_10506_degradation_misfolding_c, no gene assigned.
- 920 ATP + 920 H2O + KLMA 10506 subunit -> 920 H+ + 920 ADP + 920 phosphate + 43 L-glycine + 54 L-serine + 37 L-glutamate + 30 L-glutamine + 28 L-aspartate + 50 L-alanine + 34 L-asparagine + 37 L-arginine + 43 L-threonine + 3 L-cysteine + 7 L-tryptophan + 21 L-methionine + 80 L-leucine + 47 L-valine + 52 L-isoleucine + 49 L-lysine + 29 L-proline + 12 L-histidine + 38 L-phenylalanine + 15 L-tyrosine in the cytoplasm. r_KLMA_10506_subunit_degradation, no gene assigned.
- KLMA_10506_misf -> KLMA_10506_misf2 in the endoplasmic reticulum. KLMA_10506_cycle_accumulation, no gene assigned.
- KLMA_10506[Golgi] -> KLMA 10506 mature[Golgi] in the Golgi. KLMA_10506 Mature, no gene assigned.
- KLMA_10508_M9_misf -> KLMA_10508_M9_misf_G1 in the endoplasmic reticulum. KLMA 10508 M9 ERAD2B, no gene assigned.
- KLMA_10508_M9_misf_G3 -> KLMA_10508_M9_misf_G4 in the endoplasmic reticulum. KLMA 10508 M9 GPImisfoldII, no gene assigned.
- KLMA_10508_M9_misf_G4 -> KLMA_10508_M9_misf_G5 in the endoplasmic reticulum. KLMA_10508_M9_Survaliancecplx formation of misfoled protein_Yos9p_Hrd3p_Hrd1p_Usa1p_Der1p, no gene assigned.
- KLMA 10508 misfolding -> KLMA 10508 subunit in the cytoplasm. KLMA_10508_degradation_misfolding_c, no gene assigned.
- 737 ATP + 737 H2O + KLMA 10508 subunit -> 737 H+ + 737 ADP + 737 phosphate + 28 L-glycine + 41 L-serine + 34 L-glutamate + 17 L-glutamine + 29 L-aspartate + 28 L-alanine + 33 L-asparagine + 37 L-arginine + 35 L-threonine + 11 L-cysteine + 8 L-tryptophan + 14 L-methionine + 65 L-leucine + 40 L-valine + 41 L-isoleucine + 26 L-lysine + 20 L-proline + 11 L-histidine + 26 L-phenylalanine + 24 L-tyrosine in the cytoplasm. r_KLMA_10508_subunit_degradation, no gene assigned.
- KLMA_10508_M9_misf -> KLMA_10508_M9_misf2 in the endoplasmic reticulum. KLMA 10508 M9 cycle accumulation, no gene assigned.
- GDP-alpha-D-mannose[Golgi] + KLMA 10508 M8[Golgi] -> GDP[Golgi] + KLMA 10508 M8 GNG G1[Golgi] in the Golgi. KLMA 10508 M8 GLNG Golgi N linked glycosylation I sec Och1p complex, no gene assigned.
- GDP-alpha-D-mannose[Golgi] + KLMA 10508 M8 GNG G1[Golgi] -> GDP[Golgi] + KLMA 10508 M8 GNG G2[Golgi] in the Golgi. KLMA 10508 M8 GLNG Golgi N linked glycosylation II sec MPOLI complex, no gene assigned.
- 7.8 GDP-alpha-D-mannose[Golgi] + KLMA 10508 M8 GNG G2[Golgi] -> 7.8 GDP[Golgi] + KLMA 10508 M8 GNG G3[Golgi] in the Golgi. KLMA 10508 M8 GLNG Golgi N linked glycosylation III sec MPoLII complex, no gene assigned.
- GDP-alpha-D-mannose[Golgi] + KLMA 10508 M8 GNG G3[Golgi] -> GDP[Golgi] + KLMA 10508 M8 GNG G4[Golgi] in the Golgi. KLMA 10508 M8 GLNG Golgi N linked glycosylation II sec Mnn1p Mnn2p Mnn5p complex, no gene assigned.
- KLMA 10508 M8 GNG G4[Golgi] -> KLMA 10508 M8 GNG G4 mature[Golgi] in the Golgi. KLMA_10508_M8_GNG_G4 Mature, no gene assigned.
- KLMA_10508_mature -> KLMA_10508_folding in the endoplasmic reticulum. KLMA_10508_M8_GNG_G4_mature_GLER3_final demand, no gene assigned.
- KLMA_10516_M9_misf -> KLMA_10516_M9_misf_G1 in the endoplasmic reticulum. KLMA 10516 M9 ERAD2B, no gene assigned.
- KLMA_10516_M9_misf_G3 -> KLMA_10516_M9_misf_G4 in the endoplasmic reticulum. KLMA 10516 M9 GPImisfoldII, no gene assigned.
- KLMA_10516_M9_misf_G4 -> KLMA_10516_M9_misf_G5 in the endoplasmic reticulum. KLMA_10516_M9_Survaliancecplx formation of misfoled protein_Yos9p_Hrd3p_Hrd1p_Usa1p_Der1p, no gene assigned.
- KLMA 10516 misfolding -> KLMA 10516 subunit in the cytoplasm. KLMA_10516_degradation_misfolding_c, no gene assigned.
- 436 ATP + 436 H2O + KLMA 10516 subunit -> 436 H+ + 436 ADP + 436 phosphate + 47 L-glycine + 37 L-serine + 6 L-glutamate + 7 L-glutamine + 26 L-aspartate + 13 L-alanine + 28 L-asparagine + 5 L-arginine + 28 L-threonine + 8 L-cysteine + 5 L-tryptophan + 2 L-methionine + 17 L-leucine + 37 L-valine + 20 L-isoleucine + 21 L-lysine + 7 L-proline + 6 L-histidine + 10 L-phenylalanine + 7 L-tyrosine in the cytoplasm. r_KLMA_10516_subunit_degradation, no gene assigned.
- KLMA_10516_M9_misf -> KLMA_10516_M9_misf2 in the endoplasmic reticulum. KLMA 10516 M9 cycle accumulation, no gene assigned.
- GDP-alpha-D-mannose[Golgi] + KLMA 10516 M8[Golgi] -> GDP[Golgi] + KLMA 10516 M8 GNG G1[Golgi] in the Golgi. KLMA 10516 M8 GLNG Golgi N linked glycosylation I sec Och1p complex, no gene assigned.
- GDP-alpha-D-mannose[Golgi] + KLMA 10516 M8 GNG G1[Golgi] -> GDP[Golgi] + KLMA 10516 M8 GNG G2[Golgi] in the Golgi. KLMA 10516 M8 GLNG Golgi N linked glycosylation II sec MPOLI complex, no gene assigned.
- 7.8 GDP-alpha-D-mannose[Golgi] + KLMA 10516 M8 GNG G2[Golgi] -> 7.8 GDP[Golgi] + KLMA 10516 M8 GNG G3[Golgi] in the Golgi. KLMA 10516 M8 GLNG Golgi N linked glycosylation III sec MPoLII complex, no gene assigned.
- GDP-alpha-D-mannose[Golgi] + KLMA 10516 M8 GNG G3[Golgi] -> GDP[Golgi] + KLMA 10516 M8 GNG G4[Golgi] in the Golgi. KLMA 10516 M8 GLNG Golgi N linked glycosylation II sec Mnn1p Mnn2p Mnn5p complex, no gene assigned.
- KLMA 10516 M8 GNG G4[Golgi] -> KLMA 10516 M8 GNG G4 mature[Golgi] in the Golgi. KLMA_10516_M8_GNG_G4 Mature, no gene assigned.
- KLMA_10518_OG_M1_M9_misf -> KLMA_10518_OG_M1_M9_misf_G1 in the endoplasmic reticulum. KLMA 10518 OG M1 M9 ERAD2B, no gene assigned.
- KLMA_10518_OG_M1_M9_misf_G3 -> KLMA_10518_OG_M1_M9_misf_G4 in the endoplasmic reticulum. KLMA 10518 OG M1 M9 GPImisfoldII, no gene assigned.
- KLMA_10518_OG_M1_M9_misf_G4 -> KLMA_10518_OG_M1_M9_misf_G5 in the endoplasmic reticulum. KLMA_10518_OG_M1_M9_Survaliancecplx formation of misfoled protein_Yos9p_Hrd3p_Hrd1p_Usa1p_Der1p, no gene assigned.
- KLMA 10518 misfolding -> KLMA 10518 subunit in the cytoplasm. KLMA_10518_degradation_misfolding_c, no gene assigned.
- 700 ATP + 700 H2O + KLMA 10518 subunit -> 700 H+ + 700 ADP + 700 phosphate + 40 L-glycine + 54 L-serine + 17 L-glutamate + 17 L-glutamine + 41 L-aspartate + 27 L-alanine + 50 L-asparagine + 12 L-arginine + 39 L-threonine + L-cysteine + 15 L-tryptophan + 6 L-methionine + 33 L-leucine + 38 L-valine + 21 L-isoleucine + 23 L-lysine + 26 L-proline + 13 L-histidine + 36 L-phenylalanine + 31 L-tyrosine in the cytoplasm. r_KLMA_10518_subunit_degradation, no gene assigned.
- KLMA_10518_OG_M1_M9_misf -> KLMA_10518_OG_M1_M9_misf2 in the endoplasmic reticulum. KLMA 10518 OG M1 M9 cycle accumulation, no gene assigned.
- 12 GDP-alpha-D-mannose[Golgi] + KLMA 10518 OG M1 M8[Golgi] -> 12 GDP[Golgi] + KLMA 10518 OG M1 M8 GNG G1[Golgi] in the Golgi. KLMA 10518 OG M1 M8 GLNG Golgi N linked glycosylation I sec Och1p complex, no gene assigned.
- 12 GDP-alpha-D-mannose[Golgi] + KLMA 10518 OG M1 M8 GNG G1[Golgi] -> 12 GDP[Golgi] + KLMA 10518 OG M1 M8 GNG G2[Golgi] in the Golgi. KLMA 10518 OG M1 M8 GLNG Golgi N linked glycosylation II sec MPOLI complex, no gene assigned.
- 93.6 GDP-alpha-D-mannose[Golgi] + KLMA 10518 OG M1 M8 GNG G2[Golgi] -> 93.6 GDP[Golgi] + KLMA 10518 OG M1 M8 GNG G3[Golgi] in the Golgi. KLMA 10518 OG M1 M8 GLNG Golgi N linked glycosylation III sec MPoLII complex, no gene assigned.
- 12 GDP-alpha-D-mannose[Golgi] + KLMA 10518 OG M1 M8 GNG G3[Golgi] -> 12 GDP[Golgi] + KLMA 10518 OG M1 M8 GNG G4[Golgi] in the Golgi. KLMA 10518 OG M1 M8 GLNG Golgi N linked glycosylation II sec Mnn1p Mnn2p Mnn5p complex, no gene assigned.
- 3 GDP-alpha-D-mannose[Golgi] + KLMA 10518 OG M1 M8 GNG G4[Golgi] -> 3 GDP[Golgi] + KLMA 10518 OG M1 M8 GNG G4 GOG G1[Golgi] in the Golgi. KLMA 10518 OG M1 M8 GNG G4 GLOG Golgi O linked manosylation I sec Kre2p ktr1p ktr3p complex, no gene assigned.
- 2 GDP-alpha-D-mannose[Golgi] + KLMA 10518 OG M1 M8 GNG G4 GOG G1[Golgi] -> 2 GDP[Golgi] + KLMA 10518 OG M1 M8 GNG G4 GOG G2[Golgi] in the Golgi. KLMA 10518 OG M1 M8 GNG G4 GLOG Golgi O linked manosylation II sec Mnn1p complex, no gene assigned.
- KLMA 10518 OG M1 M8 GNG G4 GOG G2[Golgi] -> KLMA 10518 OG M1 M8 GNG G4 GOG G2 mature[Golgi] in the Golgi. KLMA_10518_OG_M1_M8_GNG_G4_GOG_G2 Mature, no gene assigned.
- KLMA_10519_misf -> KLMA_10519_misf_G1 in the endoplasmic reticulum. KLMA_10519_ERAD2B, no gene assigned.
- KLMA_10519_misf_G1 -> KLMA_10519_misf_G2 in the endoplasmic reticulum. KLMA_10519_ER no real function3, no gene assigned.
- KLMA_10519_misf_G2 -> KLMA_10519_misf_G3 in the endoplasmic reticulum. KLMA_10519_ER no real function4, no gene assigned.
- KLMA_10519_misf_G3 -> KLMA_10519_misf_G4 in the endoplasmic reticulum. KLMA 10519 GPImisfoldII, no gene assigned.
- KLMA_10519_misf_G4 -> KLMA_10519_misf_G5 in the endoplasmic reticulum. KLMA_10519_Survaliancecplx formation of misfoled protein_Yos9p_Hrd3p_Hrd1p_Usa1p_Der1p, no gene assigned.
- KLMA 10519 misf G6 -> KLMA 10519 misfolding in the cytoplasm. KLMA 10519 ERAD sec Dsk2p Rad23p Uba1p complex, no gene assigned.
- KLMA 10519 misfolding -> KLMA 10519 subunit in the cytoplasm. KLMA_10519_degradation_misfolding_c, no gene assigned.
- 759 ATP + 759 H2O + KLMA 10519 subunit -> 759 H+ + 759 ADP + 759 phosphate + 33 L-glycine + 52 L-serine + 17 L-glutamate + 18 L-glutamine + 17 L-aspartate + 49 L-alanine + 10 L-asparagine + 23 L-arginine + 39 L-threonine + 7 L-cysteine + 19 L-tryptophan + 14 L-methionine + 60 L-leucine + 56 L-valine + 49 L-isoleucine + 24 L-lysine + 20 L-proline + 13 L-histidine + 37 L-phenylalanine + 28 L-tyrosine in the cytoplasm. r_KLMA_10519_subunit_degradation, no gene assigned.
- KLMA_10519_misf -> KLMA_10519_misf2 in the endoplasmic reticulum. KLMA_10519_cycle_accumulation, no gene assigned.
- KLMA_10519[Golgi] -> KLMA 10519 mature[Golgi] in the Golgi. KLMA_10519 Mature, no gene assigned.
- KLMA_10527_OG_M1_M9_misf -> KLMA_10527_OG_M1_M9_misf_G1 in the endoplasmic reticulum. KLMA 10527 OG M1 M9 ERAD2B, no gene assigned.
- KLMA_10527_OG_M1_M9_misf_G3 -> KLMA_10527_OG_M1_M9_misf_G4 in the endoplasmic reticulum. KLMA 10527 OG M1 M9 GPImisfoldII, no gene assigned.
- KLMA_10527_OG_M1_M9_misf_G4 -> KLMA_10527_OG_M1_M9_misf_G5 in the endoplasmic reticulum. KLMA_10527_OG_M1_M9_Survaliancecplx formation of misfoled protein_Yos9p_Hrd3p_Hrd1p_Usa1p_Der1p, no gene assigned.
- KLMA 10527 misfolding -> KLMA 10527 subunit in the cytoplasm. KLMA_10527_degradation_misfolding_c, no gene assigned.
- 445 ATP + 445 H2O + KLMA 10527 subunit -> 445 H+ + 445 ADP + 445 phosphate + 13 L-glycine + 20 L-serine + 23 L-glutamate + 36 L-glutamine + 28 L-aspartate + 15 L-alanine + 23 L-asparagine + 14 L-arginine + 16 L-threonine + 2 L-cysteine + 7 L-methionine + 41 L-leucine + 19 L-valine + 18 L-isoleucine + 29 L-lysine + 12 L-proline + 5 L-histidine + 17 L-phenylalanine + 6 L-tyrosine in the cytoplasm. r_KLMA_10527_subunit_degradation, no gene assigned.
- KLMA_10527_OG_M1_M9_misf -> KLMA_10527_OG_M1_M9_misf2 in the endoplasmic reticulum. KLMA 10527 OG M1 M9 cycle accumulation, no gene assigned.
- GDP-alpha-D-mannose[Golgi] + KLMA 10527 OG M1 M8[Golgi] -> GDP[Golgi] + KLMA 10527 OG M1 M8 GNG G1[Golgi] in the Golgi. KLMA 10527 OG M1 M8 GLNG Golgi N linked glycosylation I sec Och1p complex, no gene assigned.
- GDP-alpha-D-mannose[Golgi] + KLMA 10527 OG M1 M8 GNG G1[Golgi] -> GDP[Golgi] + KLMA 10527 OG M1 M8 GNG G2[Golgi] in the Golgi. KLMA 10527 OG M1 M8 GLNG Golgi N linked glycosylation II sec MPOLI complex, no gene assigned.
- 7.8 GDP-alpha-D-mannose[Golgi] + KLMA 10527 OG M1 M8 GNG G2[Golgi] -> 7.8 GDP[Golgi] + KLMA 10527 OG M1 M8 GNG G3[Golgi] in the Golgi. KLMA 10527 OG M1 M8 GLNG Golgi N linked glycosylation III sec MPoLII complex, no gene assigned.
- GDP-alpha-D-mannose[Golgi] + KLMA 10527 OG M1 M8 GNG G3[Golgi] -> GDP[Golgi] + KLMA 10527 OG M1 M8 GNG G4[Golgi] in the Golgi. KLMA 10527 OG M1 M8 GLNG Golgi N linked glycosylation II sec Mnn1p Mnn2p Mnn5p complex, no gene assigned.
- 3 GDP-alpha-D-mannose[Golgi] + KLMA 10527 OG M1 M8 GNG G4[Golgi] -> 3 GDP[Golgi] + KLMA 10527 OG M1 M8 GNG G4 GOG G1[Golgi] in the Golgi. KLMA 10527 OG M1 M8 GNG G4 GLOG Golgi O linked manosylation I sec Kre2p ktr1p ktr3p complex, no gene assigned.
- 2 GDP-alpha-D-mannose[Golgi] + KLMA 10527 OG M1 M8 GNG G4 GOG G1[Golgi] -> 2 GDP[Golgi] + KLMA 10527 OG M1 M8 GNG G4 GOG G2[Golgi] in the Golgi. KLMA 10527 OG M1 M8 GNG G4 GLOG Golgi O linked manosylation II sec Mnn1p complex, no gene assigned.